One subsystem of TRUNC_100 (petemeng/metagenomics-best-practices), a genome-scale metabolic model of an organism or community that the file does not name: 6 reactions and 7 genes.

reaction | equation | compartment | EC | gene rule | PMID
Glycolate oxidase | Glycolate + Ubiquinone-8 → Glyoxalate + Ubiquinol-8 | cytosol | 1.1.99.14 | (TRUNC_100__k141_21507_35 or TRUNC_100__k141_29181_47) and TRUNC_100__k141_21507_36 and TRUNC_100__k141_21507_37 | -
glyoxylate carboxy-lyase (dimerizing; tartronate-semialdehyde-forming) | H+ + 2 Glyoxalate → CO2 + Tartronate semialdehyde | cytosol | 4.1.1.47 | TRUNC_100__k141_10972_20 | -
(R)-Glycerate:NAD+ oxidoreductase | H+ + Tartronate semialdehyde + NADH → NAD + Glycerate | cytosol | 1.1.1.60 | TRUNC_100__k141_21507_34 | -
ATP:(R)-glycerate 2-phosphotransferase | ATP + Glycerate → H+ + ADP + 2-Phospho-D-glycerate | cytosol | 2.7.1.165 | TRUNC_100__k141_17028_12 | -
(R)-Glycerate:NADP+ oxidoreductase | H+ + Tartronate semialdehyde + NADPH → NADP + Glycerate | cytosol | 1.1.1.60 | TRUNC_100__k141_21507_34 | -
Glycolate:(FAD) 2-oxidoreductase | H+ + FAD + Glycolate → Glyoxalate + FADH2 | cytosol | 1.1.99.14 | (TRUNC_100__k141_21507_35 or TRUNC_100__k141_29181_47) and TRUNC_100__k141_21507_36 and TRUNC_100__k141_21507_37 | -

Genes: TRUNC_100__k141_10972_20, TRUNC_100__k141_21507_34, TRUNC_100__k141_17028_12, TRUNC_100__k141_21507_35, TRUNC_100__k141_29181_47, TRUNC_100__k141_21507_36, TRUNC_100__k141_21507_37

Subsystem: glycolate and glyoxylate degradation I